One subsystem of model with BCC7051 biomass (nachonase/corOryzae), a genome-scale metabolic model of an organism or community that the file does not name: 34 reactions and 75 genes.

- l-aspartate 4-semialdehyde + nadph => l-homoserine + nadp(+) in the cytosol. L-homoserine:NADP+ oxidoreductase (EC 1.1.1.3), encoded by OAory_01052400 or OAory_01060410. Included by getModelFromHomology
- atp + l-homoserine => adp + o-phospho-l-homoserine in the cytosol. ATP:L-homoserine O-phosphotransferase (EC 2.7.1.39), encoded by OAory_01048140. Included by getModelFromHomology
- h2o + o-phospho-l-homoserine => phosphate + l-threonine in the cytosol. O-phospho-L-homoserine phosphate-lyase (adding water;L-threonine-forming) (EC 4.2.3.1), encoded by OAory_01111650. Included by getModelFromHomology
- atp + hco3 + l-threonine => h2o + diphosphate + l-threonylcarbamoyladenylate in the cytosol. ATP:L-threonyl,bicarbonate adenylyltransferase, encoded by OAory_01093740. Included by getModelFromHomology
- l-threonine => acetaldehyde + glycine in the cytosol. Threonine aldolase (EC 4.1.2.5), encoded by OAory_01009640 or OAory_01076260. Included by getModelFromHomology
- glycine + nad(+) + tetrahydrofolate => co2 + 5,10-methylenetetrahydrofolate + nadh + nh3 in the cytosol. Aminomethyltransferase (EC 2.1.2.10), encoded by OAory_01090310 or OAory_01091400 or OAory_01104470. Included by getModelFromHomology
- l-alanine + glyoxylate <=> glycine + pyruvate in the cytosol. Alanine-glyoxylate aminotransferase (EC 2.6.1.44), encoded by OAory_01005370 or OAory_01014270 or OAory_01041840 or OAory_01096480 or OAory_01114300. Included by getModelFromHomology
- nad(+) + l-threonine => nadh + l-2-amino-3-oxobutanoate in the cytosol. Threonine dehydrogenase (EC 1.1.1.103), encoded by OAory_01027000 or OAory_01074810. Included by getModelFromHomology
- l-threonine => 2-oxobutanoate + nh3 in the cytosol. Threonine dehydratase (EC 4.3.1.19), encoded by OAory_01112030. Included by getModelFromHomology
- l-aspartate 4-semialdehyde + nadh => l-homoserine + nad(+) in the cytosol. L-homoserine:NAD+ oxidoreductase (EC 1.1.1.3), encoded by OAory_01052400 or OAory_01060410. Included by getModelFromHomology
- 3-phospho-d-glycerate + nad(+) => nadh + 3-phosphonooxypyruvate in the cytosol. 3-phospho-D-glycerate:NAD+ 2-oxidoreductase (EC 1.1.1.95), encoded by OAory_01025040 or OAory_01047920 or OAory_01096260 or OAory_01096280 or OAory_01109260. Included by getModelFromHomology
- l-glutamate + 3-phosphonooxypyruvate => 2-oxoglutarate + o-phospho-l-serine in the cytosol. 3-phosphoserine:2-oxoglutarate aminotransferase (EC 2.6.1.52), encoded by OAory_01023550. Included by getModelFromHomology
- h2o + o-phospho-l-serine => phosphate + l-serine in the cytosol. O-phospho-L-serine phosphohydrolase, encoded by OAory_01014260 or OAory_01051160 or OAory_01099190. Included by getModelFromHomology
- l-serine => nh3 + pyruvate in the cytosol. L-serine ammonia-lyase (EC 4.3.1.17), encoded by OAory_01019380 or OAory_01028840 or OAory_01029140. Included by getModelFromHomology
- l-homocysteine + l-serine => l-cystathionine + h2o in the cytosol. L-serine hydro-lyase (adding homocysteine; L-cystathionine-forming), encoded by OAory_01084220 or OAory_01094960. Included by getModelFromHomology
- o-phospho-l-serine => phosphate + l-serine in the cytosol. Phosphoserine phosphatase (EC 3.1.3.3), encoded by OAory_01014260 or OAory_01051160 or OAory_01099190. Included by getModelFromHomology
- betaine aldehyde + nad(+) => glycine betaine + nadh in the cytosol. p-cumic alcohol:NAD+ oxidoreductase, encoded by OAory_01015780 or OAory_01041860 or OAory_01044230 or OAory_01074050 or OAory_01075180 or OAory_01089910. Included by getModelFromHomology
- aminoacetone + h2o + o2 => h2o2 + methylglyoxal + nh3 in the cytosol. aminoacetone:oxygen oxidoreductase(deaminating) (EC 1.4.3.6), encoded by OAory_01012920 or OAory_01016920 or OAory_01018570 or OAory_01047100 or OAory_01063570 or OAory_01089270 or OAory_01113960. Included by getModelFromHomology
- fad [mitochondria] + choline [cytosol] => betaine aldehyde [cytosol] + fadh2 [mitochondria]. choline dehydrogenase (EC 1.1.99.1), encoded by OAory_01001620 or OAory_01005650 or OAory_01009400 or OAory_01037940 or OAory_01042640 or OAory_01054670 or OAory_01066050 or OAory_01069650 or OAory_01076390. Included by getModelFromHomology
- n,n-dimethylglycine + fad + h2o => fadh2 + formaldehyde + sarcosine in the mitochondria. N,N-dimethylglycine oxidase (EC 1.5.99.2), encoded by OAory_01023890. Included by getModelFromHomology
- h2o + o2 + sarcosine => formaldehyde + glycine + h2o2 in the cytosol. sarcosine:oxygen oxidoreductase (demethylating) (EC 1.5.3.1), encoded by OAory_01036340 or OAory_01083150 or OAory_01083920 or OAory_01087330 or OAory_01111890 or (OAory_01111890 and OAory_01061960). Included by getModelFromHomology
- l-threonine => 2-oxobutanoate + nh3 in the mitochondria. L-threonine ammonia-lyase (2-oxobutanoate-forming) (EC 4.3.1.19), encoded by OAory_01004530 or OAory_01019380 or OAory_01028840. Included by getModelFromHomology
- aminoacetone + h2o + o2 => h2o2 + methylglyoxal + nh3 in the mitochondria. Amine oxidase (EC 1.4.3.4), encoded by OAory_01028740 or OAory_01042810 or OAory_01044980 or OAory_01051270 or OAory_01059930 or OAory_01066470 or OAory_01087030 or OAory_01089390. Included by getModelFromHomology
- h2o + sarcosine => formaldehyde + glycine + h2o2 in the cytosol. sarcosine:oxygen oxidoreductase (demethylating), encoded by OAory_01036340 or OAory_01083920 or OAory_01087330. Included by getModelFromHomology
- choline + acceptor => betaine aldehyde + reduced acceptor in the cytosol. choline:acceptor 1-oxidoreductase, encoded by OAory_01001620 or OAory_01005650 or OAory_01037940 or OAory_01042640 or OAory_01054670 or OAory_01066050 or OAory_01069650 or OAory_01076390. Included by getModelFromHomology
- atp + d-glycerate => 3-phospho-d-glycerate + adp in the cytosol. ATP:(R)-glycerate 3-phosphotransferase, encoded by OAory_01090050. Included by getModelFromHomology
- aminoacetone + h2o => h2o2 + methylglyoxal + nh3 in the cytosol. aminoacetone:oxygen oxidoreductase(deaminating), encoded by OAory_01012920 or OAory_01016920 or OAory_01018570 or OAory_01047100 or OAory_01063570 or OAory_01066470 or OAory_01113960. Included by getModelFromHomology
- [protein]-l-serine => 3-o-(alpha-d-mannosyl)-l-serinyl-[protein] in the cytosol. dolichyl-beta-D-mannosyl-phosphate:protein-serine O-D-mannosyltransferase, encoded by OAory_01025390 or OAory_01081330 or OAory_01101170. Included by getModelFromHomology
- l-allothreonine => acetaldehyde + glycine in the cytosol. L-allo-threonine acetaldehyde-lyase (glycine-forming), encoded by OAory_01009640 or OAory_01076260. Included by getModelFromHomology
- l-alanine + glyoxylate <=> glycine + pyruvate in the mitochondria. Alanine-glyoxylate aminotransferase (EC 2.6.1.44), encoded by OAory_01080530. Included by getModelFromHomology
- glycine + lipoyllysine-[h-protein] => co2 + s-aminomethyldihydrolipoyllysine-[h-protein] in the mitochondria. glycine:lipoylprotein oxidoreductase (decarboxylating and acceptor-aminomethylating), encoded by OAory_01090310. Included by getModelFromHomology
- tetrahydrofolate + s-aminomethyldihydrolipoyllysine-[h-protein] => 5,10-methylenetetrahydrofolate + nh3 + dihydrolipoyllysine-[h-protein] in the mitochondria. S-aminomethyldihydrolipoylprotein:(6S)-tetrahydrofolate aminomethyltransferase (ammonia-forming), encoded by OAory_01104470. Included by getModelFromHomology
- nad(+) + dihydrolipoyllysine-[h-protein] => nadh + lipoyllysine-[h-protein] in the mitochondria. dihydrolipoylprotein:NAD+ oxidoreductase, encoded by OAory_01091400. Included by getModelFromHomology
- glycine + nad(+) + tetrahydrofolate => co2 + 5,10-methylenetetrahydrofolate + nadh + nh3 in the mitochondria. Aminomethyltransferase (EC 2.1.2.10), encoded by OAory_01104470. Included by getModelFromHomology

Genes: OAory_01019380, OAory_01028840, OAory_01029140, OAory_01025040, OAory_01047920, OAory_01096260, OAory_01096280, OAory_01109260, OAory_01023550, OAory_01014260, OAory_01051160, OAory_01099190, OAory_01052400, OAory_01060410, OAory_01048140, OAory_01111650, OAory_01012920, OAory_01016920, OAory_01018570, OAory_01047100, OAory_01063570, OAory_01089270, OAory_01113960, OAory_01001620, OAory_01005650, OAory_01009400, OAory_01037940, OAory_01042640, OAory_01054670, OAory_01066050, OAory_01069650, OAory_01076390, OAory_01015780, OAory_01041860, OAory_01044230, OAory_01074050, OAory_01075180, OAory_01089910, OAory_01023890, OAory_01036340, OAory_01083150, OAory_01083920, OAory_01087330, OAory_01111890, OAory_01061960, OAory_01084220, OAory_01094960, OAory_01004530, OAory_01090310, OAory_01104470, OAory_01091400, OAory_01028740, OAory_01042810, OAory_01044980, OAory_01051270, OAory_01059930, OAory_01066470, OAory_01087030, OAory_01089390, OAory_01090050, OAory_01025390, OAory_01081330, OAory_01101170, OAory_01009640, OAory_01076260, OAory_01093740, OAory_01080530, OAory_01005370, OAory_01014270, OAory_01041840, OAory_01096480, OAory_01114300, OAory_01027000, OAory_01074810, OAory_01112030

Subsystem: Glycine, serine and threonine metabolism